Organism: Homo sapiens
Category: Metabolite Pathway / Metabolic

Description:
A triglyceride (TG, triacylglycerol, TAG, or triacylglyceride) is an ester derived from glycerol and three fatty acids. Triglycerides are the main constituents of body fat in humans and other animals, as well as vegetable fat. They are also present in the blood to enable the bidirectional transference of adipose fat and blood glucose from the liver, and are a major component of human skin oils. (Wikipedia) De novo biosynthesis of triglycerides is also known as the phosphatidic acid pathway, and it is mainly associated with the liver and adipose tissue. All membrane-localized enzymes are coloured dark green in the image. First, dihydroxyacetone phosphate (or glycerone phosphate) from glycolysis is used by the cytosolic enzyme glycerol-3-phosphate dehydrogenase [NAD(+)] to synthesize sn-glycerol 3-phosphate. Second, the mitochondrial outer membrane enzyme glycerol-3-phosphate acyltransferase esterifies an acyl-group to the sn-1 position of sn-glycerol 3-phosphate to form 1-acyl-sn-glycerol 3-phosphate (lysophosphatidic acid or LPA). The next three steps are localized to the endoplasmic reticulum membrane. The enzyme 1-acyl-sn-glycerol-3-phosphate acyltransferase converts LPA into phosphatidic acid (1,2-diacyl-sn-glycerol 3-phosphate) by esterifying an acyl-group to the sn-2 position of the glycerol backbone. Next, magnesium-dependent phosphatidate phosphatase catalyzes the conversion of phosphatidic acid into diacylglycerol. Last, the enzyme diacylglycerol O-acyltransferase synthesizes triacylglycerol from diacylglycerol and a fatty acyl-CoA.

Reactions and transport:
1. NADH + Dihydroxyacetone phosphate + Hydrogen Ion => NAD + Glycerol 3-phosphate; enzyme: Glycerol-3-phosphate dehydrogenase [NAD(+)], cytoplasmic (GPD1)
2. Anteisopentacosanoyl-CoA + Glycerol 3-phosphate => Coenzyme A + LPA(a-25:0/0:0); enzyme: Glycerol-3-phosphate acyltransferase 1, mitochondrial (GPAM)
3. LPA(a-25:0/0:0) + Decanoyl-CoA => Coenzyme A + PA(a-25:0/10:0); enzyme: 1-acyl-sn-glycerol-3-phosphate acyltransferase alpha (AGPAT1)
4. Water + PA(a-25:0/10:0) => DG(a-25:0/10:0/0:0) + Phosphate; enzyme: Phosphatidate phosphatase LPIN1 (LPIN1)
5. Heneicosanoyl-CoA + DG(a-25:0/10:0/0:0) => Coenzyme A + TG(a-25:0/10:0/21:0); enzyme: Diacylglycerol O-acyltransferase 1 (DGAT1)

Linked pathways:
Glycolysis via Dihydroxyacetone phosphate

Proteins:
Glycerol-3-phosphate acyltransferase 1, mitochondrial (GPAM, Q9HCL2); Glycerol-3-phosphate dehydrogenase [NAD(+)], cytoplasmic (GPD1, P21695); 1-acyl-sn-glycerol-3-phosphate acyltransferase alpha (AGPAT1, Q99943); Diacylglycerol O-acyltransferase 1 (DGAT1, O75907); Phosphatidate phosphatase LPIN1 (LPIN1, Q14693)

Metabolites:
Anteisopentacosanoyl-CoA; Coenzyme A; DG(a-25:0/10:0/0:0); Decanoyl-CoA; Dihydroxyacetone phosphate; Glycerol 3-phosphate; Heneicosanoyl-CoA; Hydrogen Ion; LPA(a-25:0/0:0); NAD; NADH; PA(a-25:0/10:0); Phosphate; TG(a-25:0/10:0/21:0); Water

References:
PMID 18238778, PMID 21873652, PMID 16214399, PMID 8944226, PMID 24549054, PMID 7772607, PMID 14702039, PMID 17974005

Pathway: De Novo Triacylglycerol Biosynthesis TG(a-25:0/10:0/21:0) (SMP0038745, PW039649)